# Metabolic pathways - Corynebacterium propinquum (part 3 of 5)
KEGG pathway cprp01100
Organism: Corynebacterium propinquum (Prokaryotes > Bacteria > Actinomycetota > Corynebacterium)
Genes are placed on KEGG's reference pathway by orthology. The organism may not use every step.

beta-Oxidation (module M00087, partly present):
27. (S)-3-Hydroxybutanoyl-CoA <=> Acetoacetyl-CoA. (S)-3-Hydroxybutanoyl-CoA + NAD+ <=> Acetoacetyl-CoA + NADH + H+ (R01975, EC 1.1.1.35). Catalysed by 3-hydroxyacyl-CoA dehydrogenase: I6I69_08410.
28. Acetoacetyl-CoA <=> Acetyl-CoA. 2 Acetyl-CoA <=> CoA + Acetoacetyl-CoA (R00238, EC 2.3.1.9). Catalysed by acetyl-CoA C-acetyltransferase: I6I69_06665, I6I69_08415.

Tetrahydrofolate biosynthesis, GTP => THF (module M00126, partly present):
1. GTP <=> Formamidopyrimidine nucleoside triphosphate. GTP + H2O <=> Formamidopyrimidine nucleoside triphosphate (R00428, EC 3.5.4.16). Catalysed by GTP cyclohydrolase IA: folE (I6I69_07320).
2. Formamidopyrimidine nucleoside triphosphate <=> 2,5-Diaminopyrimidine nucleoside triphosphate. Formamidopyrimidine nucleoside triphosphate + H2O <=> 2,5-Diaminopyrimidine nucleoside triphosphate + Formate (R05046, EC 3.5.4.16). Catalysed by GTP cyclohydrolase IA: folE.
3. 2,5-Diaminopyrimidine nucleoside triphosphate <=> 2,5-Diamino-6-(5'-triphosphoryl-3',4'-trihydroxy-2'-oxopentyl)-amino-4-oxopyrimidine (R05048, EC 3.5.4.16). Catalysed by GTP cyclohydrolase IA: folE.
4. 2,5-Diamino-6-(5'-triphosphoryl-3',4'-trihydroxy-2'-oxopentyl)-amino-4-oxopyrimidine <=> 7,8-Dihydroneopterin 3'-triphosphate. 7,8-Dihydroneopterin 3'-triphosphate + H2O <=> 2,5-Diamino-6-(5'-triphosphoryl-3',4'-trihydroxy-2'-oxopentyl)-amino-4-oxopyrimidine (R04639, EC 3.5.4.16). Catalysed by GTP cyclohydrolase IA: folE.
5. 7,8-Dihydroneopterin 3'-triphosphate <=> Dihydroneopterin phosphate. Reaction R04638. No gene is listed for this step.
6. Dihydroneopterin phosphate <=> 7,8-Dihydroneopterin. Reaction R04621. No gene is listed for this step.
7. 7,8-Dihydroneopterin <=> 6-(Hydroxymethyl)-7,8-dihydropterin. 7,8-Dihydroneopterin <=> Glycolaldehyde + 6-(Hydroxymethyl)-7,8-dihydropterin (R03504, EC 4.1.2.25). Catalysed by 7,8-dihydroneopterin aldolase/epimerase/oxygenase: folB (I6I69_07330).
8. 6-(Hydroxymethyl)-7,8-dihydropterin <=> 6-Hydroxymethyl-7,8-dihydropterin diphosphate. ATP + 6-(Hydroxymethyl)-7,8-dihydropterin <=> AMP + 6-Hydroxymethyl-7,8-dihydropterin diphosphate (R03503, EC 2.7.6.3). Catalysed by 2-amino-4-hydroxy-6-hydroxymethyldihydropteridine diphosphokinase: folK (I6I69_07335).
9. From the product of step 7: 6-(Hydroxymethyl)-7,8-dihydropterin <=> Dihydropteroate. 6-(Hydroxymethyl)-7,8-dihydropterin + 4-Aminobenzoate <=> Dihydropteroate + H2O (R03066, EC 2.5.1.15). Catalysed by dihydropteroate synthase: folP (I6I69_07325); dihydropteroate synthase type 1: sul1 (I6I69_04540).
10. From the product of step 8: 6-Hydroxymethyl-7,8-dihydropterin diphosphate <=> Dihydropteroate. 6-Hydroxymethyl-7,8-dihydropterin diphosphate + 4-Aminobenzoate <=> Diphosphate + Dihydropteroate (R03067, EC 2.5.1.15). Catalysed by dihydropteroate synthase: folP; dihydropteroate synthase type 1: sul1.
11. Dihydropteroate <=> Dihydrofolate. ATP + Dihydropteroate + L-Glutamate <=> ADP + Orthophosphate + Dihydrofolate (R02237, EC 6.3.2.12, 6.3.2.17). Catalysed by dihydrofolate synthase / folylpolyglutamate synthase: I6I69_08250.
12. Dihydrofolate <=> Tetrahydrofolate. Tetrahydrofolate + NAD+ <=> Dihydrofolate + NADH + H+ (R00936, EC 1.5.1.3). Catalysed by dihydrofolate reductase: I6I69_08945. Alternatively: Tetrahydrofolate + NADP+ <=> Dihydrofolate + NADPH + H+ (R00939, EC 1.5.1.3). Catalysed by dihydrofolate reductase: I6I69_08945.

Pentose phosphate pathway (Pentose phosphate cycle) (module M00004, partly present):
1. beta-D-Glucose 6-phosphate <=> D-Glucono-1,5-lactone 6-phosphate. Reaction R02736 (I6I69_00165), as in step 1 of module M00006. Alternatively: Reaction R10907 (I6I69_00165), as in step 1 of module M00006.
2. D-Glucono-1,5-lactone 6-phosphate <=> 6-Phospho-D-gluconate. Reaction R02035 (pgl), as in step 2 of module M00006.
3. 6-Phospho-D-gluconate <=> D-Ribulose 5-phosphate. Reaction R01528 (gndA), as in step 3 of module M00006. Alternatively: Reaction R10221 (gndA), as in step 3 of module M00006.
4. D-Ribulose 5-phosphate <=> D-Xylulose 5-phosphate (R01529, EC 5.1.3.1). Catalysed by ribulose-phosphate 3-epimerase: rpe (I6I69_00245).
5. From the product of step 3: D-Ribulose 5-phosphate <=> D-Ribose 5-phosphate. D-Ribose 5-phosphate <=> D-Ribulose 5-phosphate (R01056, EC 5.3.1.6). Catalysed by ribose 5-phosphate isomerase B: I6I69_08165.
6. D-Ribose 5-phosphate + D-Xylulose 5-phosphate <=> Sedoheptulose 7-phosphate + D-Glyceraldehyde 3-phosphate. Sedoheptulose 7-phosphate + D-Glyceraldehyde 3-phosphate <=> D-Ribose 5-phosphate + D-Xylulose 5-phosphate (R01641, EC 2.2.1.1). Catalysed by transketolase: I6I69_00160.
7. Sedoheptulose 7-phosphate + D-Glyceraldehyde 3-phosphate <=> D-Erythrose 4-phosphate + D-Fructose 6-phosphate. Reaction R08575. No gene is listed for this step.
8. D-Erythrose 4-phosphate + D-Xylulose 5-phosphate <=> D-Fructose 6-phosphate + D-Glyceraldehyde 3-phosphate. D-Fructose 6-phosphate + D-Glyceraldehyde 3-phosphate <=> D-Erythrose 4-phosphate + D-Xylulose 5-phosphate (R01067, EC 2.2.1.1). Catalysed by transketolase: I6I69_00160.
9. D-Fructose 6-phosphate <=> alpha-D-Glucose 6-phosphate. Reaction R13199 (pgi), as in step 2 of module M00001.
10. alpha-D-Glucose 6-phosphate <=> beta-D-Glucose 6-phosphate (R02739, EC 5.3.1.9). Catalysed by glucose-6-phosphate isomerase: pgi.

Heme biosynthesis, plants and bacteria, glutamate => heme (module M00121, partly present):
1. L-Glutamate <=> L-Glutamyl-tRNA(Glu). tRNA(Glu) + L-Glutamate + ATP <=> L-Glutamyl-tRNA(Glu) + Diphosphate + AMP (R05578, EC 6.1.1.17). Catalysed by glutamyl-tRNA synthetase: gluQRS (I6I69_06710), I6I69_10305.
2. L-Glutamyl-tRNA(Glu) <=> (S)-4-Amino-5-oxopentanoate. Reaction R04109 (I6I69_03910), as in step 1 of module M00926.
3. (S)-4-Amino-5-oxopentanoate <=> 5-Aminolevulinate. Reaction R02272 (hemL), as in step 2 of module M00926.
4. 5-Aminolevulinate <=> Porphobilinogen. Reaction R00036 (hemB), as in step 3 of module M00926.
5. Porphobilinogen <=> Hydroxymethylbilane. Reaction R00084 (hemC), as in step 4 of module M00926.
6. Hydroxymethylbilane <=> Uroporphyrinogen III. Reaction R03165 (I6I69_03900), as in step 5 of module M00926.
7. Uroporphyrinogen III <=> Coproporphyrinogen III. Reaction R03197 (hemE), as in step 6 of module M00926.
8. Coproporphyrinogen III <=> Protoporphyrinogen IX. Reaction R03220 or R06895. No gene is listed for this step.
9. Protoporphyrinogen IX <=> Protoporphyrin. Protoporphyrinogen IX + 3 Oxygen <=> Protoporphyrin + 3 Hydrogen peroxide (R03222, EC 1.3.3.4). Catalysed by protoporphyrinogen/coproporphyrinogen III oxidase: I6I69_03880.
10. Protoporphyrin <=> Heme. Protoporphyrin + Fe2+ <=> Heme + 2 H+ (R00310, EC 4.98.1.1). Catalysed by protoporphyrin/coproporphyrin ferrochelatase: I6I69_11070.

Riboflavin biosynthesis, plants and bacteria, GTP => riboflavin/FMN/FAD (module M00125, partly present):
1. GTP <=> 2,5-Diamino-6-(5-phospho-D-ribosylamino)pyrimidin-4(3H)-one. GTP + 4 H2O <=> Formate + 2,5-Diamino-6-(5-phospho-D-ribosylamino)pyrimidin-4(3H)-one + 2 Orthophosphate (R00425, EC 3.5.4.25). Catalysed by 3,4-dihydroxy 2-butanone 4-phosphate synthase / GTP cyclohydrolase II: I6I69_00230.
2. 2,5-Diamino-6-(5-phospho-D-ribosylamino)pyrimidin-4(3H)-one <=> 5-Amino-6-(5'-phosphoribosylamino)uracil. 2,5-Diamino-6-(5-phospho-D-ribosylamino)pyrimidin-4(3H)-one + H2O <=> 5-Amino-6-(5'-phosphoribosylamino)uracil + Ammonia (R03459, EC 3.5.4.26). Catalysed by diaminohydroxyphosphoribosylaminopyrimidine deaminase / 5-amino-6-(5-phosphoribosylamino)uracil reductase: ribD (I6I69_00240).
3. 5-Amino-6-(5'-phosphoribosylamino)uracil <=> 5-Amino-6-(5'-phospho-D-ribitylamino)uracil. 5-Amino-6-(5'-phospho-D-ribitylamino)uracil + NADP+ <=> 5-Amino-6-(5'-phosphoribosylamino)uracil + NADPH + H+ (R03458, EC 1.1.1.193). Catalysed by diaminohydroxyphosphoribosylaminopyrimidine deaminase / 5-amino-6-(5-phosphoribosylamino)uracil reductase: ribD.
4. 5-Amino-6-(5'-phospho-D-ribitylamino)uracil <=> 5-Amino-6-(1-D-ribitylamino)uracil. Reaction R07280. No gene is listed for this step.
5. New starting compound: D-Ribulose 5-phosphate <=> L-3,4-Dihydroxybutan-2-one 4-phosphate. D-Ribulose 5-phosphate <=> L-3,4-Dihydroxybutan-2-one 4-phosphate + Formate (R07281, EC 4.1.99.12). Catalysed by 3,4-dihydroxy 2-butanone 4-phosphate synthase / GTP cyclohydrolase II: I6I69_00230.
6. 5-Amino-6-(1-D-ribitylamino)uracil + L-3,4-Dihydroxybutan-2-one 4-phosphate <=> 6,7-Dimethyl-8-(D-ribityl)lumazine. 5-Amino-6-(1-D-ribitylamino)uracil + L-3,4-Dihydroxybutan-2-one 4-phosphate <=> 6,7-Dimethyl-8-(D-ribityl)lumazine + 2 H2O + Orthophosphate (R04457, EC 2.5.1.78). Catalysed by 6,7-dimethyl-8-ribityllumazine synthase: I6I69_00225.
7. 6,7-Dimethyl-8-(D-ribityl)lumazine <=> Riboflavin. 2 6,7-Dimethyl-8-(D-ribityl)lumazine <=> Riboflavin + 5-Amino-6-(1-D-ribitylamino)uracil (R00066, EC 2.5.1.9). Catalysed by riboflavin synthase: I6I69_00235.
8. Riboflavin <=> FMN. ATP + Riboflavin <=> ADP + FMN (R00549, EC 2.7.1.26). Catalysed by riboflavin kinase / FMN adenylyltransferase: I6I69_00915.
9. FMN <=> FAD. ATP + FMN <=> Diphosphate + FAD (R00161, EC 2.7.7.2). Catalysed by riboflavin kinase / FMN adenylyltransferase: I6I69_00915.

C5 isoprenoid biosynthesis, non-mevalonate pathway (module M00096, partly present):
1. D-Glyceraldehyde 3-phosphate + Pyruvate <=> 1-Deoxy-D-xylulose 5-phosphate. Pyruvate + D-Glyceraldehyde 3-phosphate <=> 1-Deoxy-D-xylulose 5-phosphate + CO2 (R05636, EC 2.2.1.7). Catalysed by 1-deoxy-D-xylulose-5-phosphate synthase: I6I69_00615.
2. 1-Deoxy-D-xylulose 5-phosphate <=> 2-C-Methyl-D-erythritol 4-phosphate. 2-C-Methyl-D-erythritol 4-phosphate + NADP+ <=> 1-Deoxy-D-xylulose 5-phosphate + NADPH + H+ (R05688, EC 1.1.1.267). Catalysed by 1-deoxy-D-xylulose-5-phosphate reductoisomerase: I6I69_01040.
3. 2-C-Methyl-D-erythritol 4-phosphate <=> 4-(Cytidine 5'-diphospho)-2-C-methyl-D-erythritol. 2-C-Methyl-D-erythritol 4-phosphate + CTP <=> 4-(Cytidine 5'-diphospho)-2-C-methyl-D-erythritol + Diphosphate (R05633, EC 2.7.7.60). Catalysed by 2-C-methyl-D-erythritol 4-phosphate cytidylyltransferase / 2-C-methyl-D-erythritol 2,4-cyclodiphosphate synthase: I6I69_07435.
4. 4-(Cytidine 5'-diphospho)-2-C-methyl-D-erythritol <=> 2-Phospho-4-(cytidine 5'-diphospho)-2-C-methyl-D-erythritol. 4-(Cytidine 5'-diphospho)-2-C-methyl-D-erythritol + ATP <=> 2-Phospho-4-(cytidine 5'-diphospho)-2-C-methyl-D-erythritol + ADP (R05634, EC 2.7.1.148). Catalysed by 4-diphosphocytidyl-2-C-methyl-D-erythritol kinase: I6I69_09205.
5. 2-Phospho-4-(cytidine 5'-diphospho)-2-C-methyl-D-erythritol <=> 2-C-Methyl-D-erythritol 2,4-cyclodiphosphate. 2-Phospho-4-(cytidine 5'-diphospho)-2-C-methyl-D-erythritol <=> 2-C-Methyl-D-erythritol 2,4-cyclodiphosphate + CMP (R05637, EC 4.6.1.12). Catalysed by 2-C-methyl-D-erythritol 4-phosphate cytidylyltransferase / 2-C-methyl-D-erythritol 2,4-cyclodiphosphate synthase: I6I69_07435.
6. 2-C-Methyl-D-erythritol 2,4-cyclodiphosphate <=> 1-Hydroxy-2-methyl-2-butenyl 4-diphosphate. 2-C-Methyl-D-erythritol 2,4-cyclodiphosphate + 2 Reduced ferredoxin <=> 1-Hydroxy-2-methyl-2-butenyl 4-diphosphate + H2O + 2 Oxidized ferredoxin (R08689, EC 1.17.7.1). Catalysed by (E)-4-hydroxy-3-methylbut-2-enyl-diphosphate synthase: ispG (I6I69_01030). Alternatively: 1-Hydroxy-2-methyl-2-butenyl 4-diphosphate + H2O + Oxidized flavodoxin <=> 2-C-Methyl-D-erythritol 2,4-cyclodiphosphate + Reduced flavodoxin (R10859, EC 1.17.7.3). Catalysed by (E)-4-hydroxy-3-methylbut-2-enyl-diphosphate synthase: ispG.
7. 1-Hydroxy-2-methyl-2-butenyl 4-diphosphate <=> Isopentenyl diphosphate. 1-Hydroxy-2-methyl-2-butenyl 4-diphosphate + 2 Reduced ferredoxin + 2 H+ <=> Isopentenyl diphosphate + 2 Oxidized ferredoxin + H2O (R05884, EC 1.17.7.4). Catalysed by 4-hydroxy-3-methylbut-2-en-1-yl diphosphate reductase: I6I69_09660.
8. Isopentenyl diphosphate <=> Dimethylallyl diphosphate. Reaction R01123. No gene is listed for this step.

Menaquinone biosynthesis, chorismate (+ polyprenyl-PP) => menaquinol (module M00116, partly present):
1. Chorismate <=> Isochorismate (R01717, EC 5.4.4.2). Catalysed by isochorismate synthase: I6I69_06940, I6I69_10300.
2. Isochorismate <=> 2-Succinyl-5-enolpyruvyl-6-hydroxy-3-cyclohexene-1-carboxylate. Isochorismate + 2-Oxoglutarate <=> 2-Succinyl-5-enolpyruvyl-6-hydroxy-3-cyclohexene-1-carboxylate + CO2 (R08165, EC 2.2.1.9). Catalysed by 2-succinyl-5-enolpyruvyl-6-hydroxy-3-cyclohexene-1-carboxylate synthase: I6I69_03795.
3. 2-Succinyl-5-enolpyruvyl-6-hydroxy-3-cyclohexene-1-carboxylate <=> (1R,6R)-6-Hydroxy-2-succinylcyclohexa-2,4-diene-1-carboxylate. Reaction R08166. No gene is listed for this step.
4. (1R,6R)-6-Hydroxy-2-succinylcyclohexa-2,4-diene-1-carboxylate <=> 2-Succinylbenzoate. 2-Succinylbenzoate + H2O <=> (1R,6R)-6-Hydroxy-2-succinylcyclohexa-2,4-diene-1-carboxylate (R04031, EC 4.2.1.113). Catalysed by o-succinylbenzoate synthase: I6I69_03810.
5. 2-Succinylbenzoate <=> 2-Succinylbenzoyl-CoA. ATP + 2-Succinylbenzoate + CoA <=> AMP + Diphosphate + 2-Succinylbenzoyl-CoA (R04030, EC 6.2.1.26). Catalysed by o-succinylbenzoate---CoA ligase: I6I69_03820.
6. 2-Succinylbenzoyl-CoA <=> 1,4-Dihydroxy-2-naphthoyl-CoA. 2-Succinylbenzoyl-CoA <=> 1,4-Dihydroxy-2-naphthoyl-CoA + H2O (R07263, EC 4.1.3.36). Catalysed by naphthoate synthase: I6I69_03815.
7. 1,4-Dihydroxy-2-naphthoyl-CoA <=> 1,4-Dihydroxy-2-naphthoate. Reaction R07262. No gene is listed for this step.
8. 1,4-Dihydroxy-2-naphthoate + all-trans-Polyprenyl diphosphate <=> Demethylmenaquinol. all-trans-Polyprenyl diphosphate + 1,4-Dihydroxy-2-naphthoate <=> Demethylmenaquinol + Diphosphate + CO2 (R10757, EC 2.5.1.74). Catalysed by 1,4-dihydroxy-2-naphthoate polyprenyltransferase: I6I69_03830.
9. Demethylmenaquinol <=> Menaquinol. Demethylmenaquinol + S-Adenosyl-L-methionine <=> Menaquinol + S-Adenosyl-L-homocysteine (R09736, EC 2.1.1.163). Catalysed by demethylmenaquinone methyltransferase / 2-methoxy-6-polyprenyl-1,4-benzoquinol methylase: I6I69_03780.

Shikimate pathway, phosphoenolpyruvate + erythrose-4P => chorismate (module M00022, partly present):
1. Phosphoenolpyruvate + D-Erythrose 4-phosphate <=> 2-Dehydro-3-deoxy-D-arabino-heptonate 7-phosphate. Phosphoenolpyruvate + D-Erythrose 4-phosphate + H2O <=> 2-Dehydro-3-deoxy-D-arabino-heptonate 7-phosphate + Orthophosphate (R01826, EC 2.5.1.54). Catalysed by 3-deoxy-7-phosphoheptulonate synthase: I6I69_01845.
2. 2-Dehydro-3-deoxy-D-arabino-heptonate 7-phosphate <=> 3-Dehydroquinate. 2-Dehydro-3-deoxy-D-arabino-heptonate 7-phosphate <=> 3-Dehydroquinate + Orthophosphate (R03083, EC 4.2.3.4). Catalysed by 3-dehydroquinate synthase: I6I69_00365.
3. 3-Dehydroquinate <=> 3-Dehydroshikimate. 3-Dehydroquinate <=> 3-Dehydroshikimate + H2O (R03084, EC 4.2.1.10). Catalysed by 3-dehydroquinate dehydratase II: aroQ (I6I69_00360).
4. 3-Dehydroshikimate <=> Shikimate. Reaction R02413. No gene is listed for this step.
5. Shikimate <=> Shikimate 3-phosphate. ATP + Shikimate <=> ADP + Shikimate 3-phosphate (R02412, EC 2.7.1.71). Catalysed by shikimate kinase: I6I69_00370.
6. Shikimate 3-phosphate <=> 5-O-(1-Carboxyvinyl)-3-phosphoshikimate. Phosphoenolpyruvate + Shikimate 3-phosphate <=> Orthophosphate + 5-O-(1-Carboxyvinyl)-3-phosphoshikimate (R03460, EC 2.5.1.19). Catalysed by 3-phosphoshikimate 1-carboxyvinyltransferase: aroA (I6I69_08530).
7. 5-O-(1-Carboxyvinyl)-3-phosphoshikimate <=> Chorismate. 5-O-(1-Carboxyvinyl)-3-phosphoshikimate <=> Chorismate + Orthophosphate (R01714, EC 4.2.3.5). Catalysed by chorismate synthase: aroC (I6I69_00375).

De novo pyrimidine biosynthesis, glutamine (+ PRPP) => UMP (module M00051, partly present):
1. L-Glutamine <=> Carbamoyl phosphate. 2 ATP + L-Glutamine + HCO3- + H2O <=> 2 ADP + Orthophosphate + L-Glutamate + Carbamoyl phosphate (R00575, EC 6.3.5.5). Catalysed by carbamoyl-phosphate synthase large subunit: carB (I6I69_00300); carbamoyl-phosphate synthase small subunit: carA (I6I69_00305).
2. Carbamoyl phosphate <=> N-Carbamoyl-L-aspartate. Carbamoyl phosphate + L-Aspartate <=> Orthophosphate + N-Carbamoyl-L-aspartate (R01397, EC 2.1.3.2). Catalysed by aspartate carbamoyltransferase catalytic subunit: I6I69_00315.
3. N-Carbamoyl-L-aspartate <=> (S)-Dihydroorotate. (S)-Dihydroorotate + H2O <=> N-Carbamoyl-L-aspartate (R01993, EC 3.5.2.3). Catalysed by dihydroorotase: I6I69_00310.
4. (S)-Dihydroorotate <=> Orotate. (S)-Dihydroorotate + Quinone <=> Orotate + Hydroquinone (R01868, EC 1.3.5.2). Catalysed by dihydroorotate dehydrogenase: I6I69_11015.
5. Orotate + 5-Phospho-alpha-D-ribose 1-diphosphate <=> Orotidine 5'-phosphate. Orotidine 5'-phosphate + Diphosphate <=> Orotate + 5-Phospho-alpha-D-ribose 1-diphosphate (R01870, EC 2.4.2.10). Catalysed by orotate phosphoribosyltransferase: I6I69_07130.
6. Orotidine 5'-phosphate <=> UMP. Orotidine 5'-phosphate <=> UMP + CO2 (R00965, EC 4.1.1.23). Catalysed by orotidine-5'-phosphate decarboxylase: pyrF (I6I69_00295).

Phenylacetate degradation, phenylaxetate => acetyl-CoA/succinyl-CoA (module M00878, partly present):
1. Phenylacetic acid <=> Phenylacetyl-CoA. ATP + Phenylacetic acid + CoA <=> AMP + Diphosphate + Phenylacetyl-CoA (R02539, EC 6.2.1.30). Catalysed by phenylacetate-CoA ligase: I6I69_06150.
2. Phenylacetyl-CoA <=> 2-(1,2-Epoxy-1,2-dihydrophenyl)acetyl-CoA. Phenylacetyl-CoA + Oxygen + NADPH + H+ <=> 2-(1,2-Epoxy-1,2-dihydrophenyl)acetyl-CoA + H2O + NADP+ (R09838, EC 1.14.13.149). Catalysed by ring-1,2-phenylacetyl-CoA epoxidase subunit PaaA: paaA (I6I69_06165); ring-1,2-phenylacetyl-CoA epoxidase subunit PaaB: paaB (I6I69_06170); ring-1,2-phenylacetyl-CoA epoxidase subunit PaaC: paaC (I6I69_06175); ring-1,2-phenylacetyl-CoA epoxidase subunit PaaD: paaJ (I6I69_06180); ring-1,2-phenylacetyl-CoA epoxidase subunit PaaE: paaK (I6I69_06185).
3. 2-(1,2-Epoxy-1,2-dihydrophenyl)acetyl-CoA <=> 2-Oxepin-2(3H)-ylideneacetyl-CoA. Reaction R09837. No gene is listed for this step.
4. 2-Oxepin-2(3H)-ylideneacetyl-CoA <=> 3-Oxo-5,6-dehydrosuberyl-CoA semialdehyde. 2-Oxepin-2(3H)-ylideneacetyl-CoA + H2O <=> 3-Oxo-5,6-dehydrosuberyl-CoA semialdehyde (R09836, EC 3.3.2.12). Catalysed by oxepin-CoA hydrolase / 3-oxo-5,6-dehydrosuberyl-CoA semialdehyde dehydrogenase: paaZ (I6I69_06215).
5. 3-Oxo-5,6-dehydrosuberyl-CoA semialdehyde <=> 3-Oxo-5,6-dehydrosuberyl-CoA. 3-Oxo-5,6-dehydrosuberyl-CoA semialdehyde + NADP+ + H2O <=> 3-Oxo-5,6-dehydrosuberyl-CoA + NADPH + H+ (R09820, EC 1.2.1.91). Catalysed by oxepin-CoA hydrolase / 3-oxo-5,6-dehydrosuberyl-CoA semialdehyde dehydrogenase: paaZ.
6. 3-Oxo-5,6-dehydrosuberyl-CoA <=> 5-Carboxy-2-pentenoyl-CoA. Reaction R09839. No gene is listed for this step.
7. 5-Carboxy-2-pentenoyl-CoA <=> (3S)-3-Hydroxyadipyl-CoA. 5-Carboxy-2-pentenoyl-CoA + H2O <=> (3S)-3-Hydroxyadipyl-CoA (R06942, EC 4.2.1.17). Catalysed by enoyl-CoA hydratase: I6I69_02300.
8. (3S)-3-Hydroxyadipyl-CoA <=> 3-Oxoadipyl-CoA. (3S)-3-Hydroxyadipyl-CoA + NAD+ <=> 3-Oxoadipyl-CoA + NADH + H+ (R06941, EC 1.1.1.157). Catalysed by 3-hydroxybutyryl-CoA dehydrogenase: I6I69_06205.
9. 3-Oxoadipyl-CoA <=> Succinyl-CoA. Reaction R00829. No gene is listed for this step.

Thiamine biosynthesis, prokaryotes, AIR (+ DXP/tyrosine) => TMP/TPP (module M00127, partly present):
1. Sulfur-carrier protein <=> Adenylyl-[sulfur-carrier protein]. Reaction R07459. No gene is listed for this step.
2. Adenylyl-[sulfur-carrier protein] <=> Thiocarboxy-[sulfur-carrier protein]. Reaction R07461. No gene is listed for this step.
3. New starting compound: L-Tyrosine <=> Iminoglycine. Reaction R10246. No gene is listed for this step.
4. 1-Deoxy-D-xylulose 5-phosphate + Iminoglycine + Thiocarboxy-[sulfur-carrier protein] <=> 2-[(2R,5Z)-2-Carboxy-4-methylthiazol-5(2H)-ylidene]ethyl phosphate. 1-Deoxy-D-xylulose 5-phosphate + Iminoglycine + Thiocarboxy-[sulfur-carrier protein] <=> 2-[(2R,5Z)-2-Carboxy-4-methylthiazol-5(2H)-ylidene]ethyl phosphate + Sulfur-carrier protein + 2 H2O (R10247, EC 2.8.1.10). Catalysed by thiazole synthase: I6I69_01140.
5. 2-[(2R,5Z)-2-Carboxy-4-methylthiazol-5(2H)-ylidene]ethyl phosphate <=> 2-(2-Carboxy-4-methylthiazol-5-yl)ethyl phosphate. Reaction R09977. No gene is listed for this step.
6. New starting compound: Aminoimidazole ribotide <=> 4-Amino-2-methyl-5-(phosphooxymethyl)pyrimidine. Aminoimidazole ribotide + S-Adenosyl-L-methionine <=> 4-Amino-2-methyl-5-(phosphooxymethyl)pyrimidine + 5'-Deoxyadenosine + L-Methionine + Formate + CO (R03472, EC 4.1.99.17). Catalysed by phosphomethylpyrimidine synthase: thiC (I6I69_08120).
7. 4-Amino-2-methyl-5-(phosphooxymethyl)pyrimidine <=> 4-Amino-5-hydroxymethyl-2-methylpyrimidine diphosphate. ATP + 4-Amino-2-methyl-5-(phosphooxymethyl)pyrimidine <=> ADP + 4-Amino-5-hydroxymethyl-2-methylpyrimidine diphosphate (R04509, EC 2.7.4.7). Catalysed by hydroxymethylpyrimidine kinase / phosphomethylpyrimidine kinase / thiamine-phosphate diphosphorylase: I6I69_10870.
8. 4-Amino-5-hydroxymethyl-2-methylpyrimidine diphosphate + 2-(2-Carboxy-4-methylthiazol-5-yl)ethyl phosphate <=> Thiamin monophosphate. 4-Amino-5-hydroxymethyl-2-methylpyrimidine diphosphate + 2-(2-Carboxy-4-methylthiazol-5-yl)ethyl phosphate <=> Thiamin monophosphate + Diphosphate + CO2 (R10712, EC 2.5.1.3). Catalysed by hydroxymethylpyrimidine kinase / phosphomethylpyrimidine kinase / thiamine-phosphate diphosphorylase: I6I69_10870.
9. Thiamin monophosphate <=> Thiamin diphosphate. ATP + Thiamin monophosphate <=> ADP + Thiamin diphosphate (R00617, EC 2.7.4.16). Catalysed by thiamine-monophosphate kinase: I6I69_10380.

Glyoxylate cycle (module M00012, partly present):
1. Acetyl-CoA + Oxaloacetate <=> Citrate. Reaction R00351 (I6I69_08885, I6I69_08925), as in step 1 of module M00009.
2. Citrate <=> cis-Aconitate. Reaction R01325 (I6I69_00005), as in step 2 of module M00009.
3. cis-Aconitate <=> Isocitrate. Reaction R01900 (I6I69_00005), as in step 2 of module M00009.
4. Isocitrate <=> Glyoxylate. Isocitrate <=> Succinate + Glyoxylate (R00479, EC 4.1.3.1). Catalysed by isocitrate/methylisocitrate lyase: aceA.
5. Acetyl-CoA + Glyoxylate <=> (S)-Malate. (S)-Malate + CoA <=> Acetyl-CoA + H2O + Glyoxylate (R00472, EC 2.3.3.9). Catalysed by malate synthase: glcB (I6I69_09240).
6. (S)-Malate <=> Oxaloacetate. Reaction R00342. No gene is listed for this step.

Pantothenate biosynthesis, valine/L-aspartate => pantothenate (module M00119, partly present):
1. L-Valine <=> 3-Methyl-2-oxobutanoic acid. Reaction R01214 (I6I69_01935), as in step 5 of module M00019.
2. 3-Methyl-2-oxobutanoic acid <=> 2-Dehydropantoate. 5,10-Methylenetetrahydrofolate + 3-Methyl-2-oxobutanoic acid + H2O <=> Tetrahydrofolate + 2-Dehydropantoate (R01226, EC 2.1.2.11). Catalysed by 3-methyl-2-oxobutanoate hydroxymethyltransferase: panB (I6I69_08240).
3. 2-Dehydropantoate <=> (R)-Pantoate. Reaction R02472. No gene is listed for this step.
4. New starting compound: L-Aspartate <=> beta-Alanine. L-Aspartate <=> beta-Alanine + CO2 (R00489, EC 4.1.1.11). Catalysed by aspartate 1-decarboxylase: I6I69_06235.
5. (R)-Pantoate + beta-Alanine <=> Pantothenate. ATP + (R)-Pantoate + beta-Alanine <=> AMP + Diphosphate + Pantothenate (R02473, EC 6.3.2.1). Catalysed by pantoate--beta-alanine ligase: I6I69_07350, I6I69_08235.

Fatty acid biosynthesis, initiation (module M00082, partly present):
1. Acetyl-CoA <=> Malonyl-CoA. ATP + Acetyl-CoA + HCO3- <=> ADP + Orthophosphate + Malonyl-CoA (R00742, EC 6.4.1.2). Catalysed by acetyl-CoA/propionyl-CoA/long-chain acyl-CoA carboxylase, biotin carboxylase, biotin carboxyl carrier protein: I6I69_02750.
2. Malonyl-CoA <=> Malonyl-[acyl-carrier protein]. Malonyl-CoA + Acyl-carrier protein <=> CoA + Malonyl-[acyl-carrier protein] (R01626, EC 2.3.1.-). Catalysed by fatty acid synthase, bacteria type: I6I69_04065.
3. From the substrate of step 1: Acetyl-CoA <=> Acetyl-[acyl-carrier protein]. Acetyl-CoA + Acyl-carrier protein <=> CoA + Acetyl-[acyl-carrier protein] (R01624, EC 2.3.1.-). Catalysed by fatty acid synthase, bacteria type: I6I69_04065.
4. Acetyl-[acyl-carrier protein] + Malonyl-[acyl-carrier protein] <=> Acetoacetyl-[acp]. Reaction R04355 (I6I69_04065), as in step 1 of module M00083.

Molybdenum cofactor biosynthesis, GTP => molybdenum cofactor (module M00880, partly present):
1. GTP <=> (8S)-3',8-Cyclo-7,8-dihydroguanosine 5'-triphosphate. GTP + S-Adenosyl-L-methionine + Reduced acceptor <=> (8S)-3',8-Cyclo-7,8-dihydroguanosine 5'-triphosphate + 5'-Deoxyadenosine + L-Methionine + Acceptor (R09394, EC 4.1.99.22). Catalysed by GTP 3',8-cyclase: moaA (I6I69_09995).
2. (8S)-3',8-Cyclo-7,8-dihydroguanosine 5'-triphosphate <=> Precursor Z. (8S)-3',8-Cyclo-7,8-dihydroguanosine 5'-triphosphate + H2O <=> Precursor Z + Diphosphate (R11372, EC 4.6.1.17). Catalysed by cyclic pyranopterin monophosphate synthase: moaC (I6I69_09985).
3. Precursor Z <=> Molybdopterin. Precursor Z + 2 Thiocarboxy-[sulfur-carrier protein] <=> Molybdopterin + 2 Sulfur-carrier protein (R09395, EC 2.8.1.12). Catalysed by molybdopterin synthase catalytic subunit: I6I69_09970.
4. Molybdopterin <=> Adenylated molybdopterin. Reaction R09726. No gene is listed for this step.
5. Adenylated molybdopterin <=> Molybdoenzyme molybdenum cofactor. Adenylated molybdopterin + Molybdate <=> Molybdoenzyme molybdenum cofactor + AMP + H2O (R09735, EC 2.10.1.1). Catalysed by molybdopterin molybdotransferase: I6I69_09135, I6I69_09955, I6I69_09990.

Phenylalanine biosynthesis, chorismate => phenylpyruvate => phenylalanine (module M00024, partly present):
1. Chorismate <=> Prephenate (R01715, EC 5.4.99.5). Catalysed by chorismate mutase: I6I69_09000.
2. Prephenate <=> Phenylpyruvate. Prephenate <=> Phenylpyruvate + H2O + CO2 (R01373, EC 4.2.1.51). Catalysed by prephenate dehydratase: pheA (I6I69_04785).
3. Phenylpyruvate <=> L-Phenylalanine. L-Phenylalanine + 2-Oxoglutarate <=> Phenylpyruvate + L-Glutamate (R00694, EC 2.6.1.9). Catalysed by histidinol-phosphate aminotransferase: I6I69_01365, hisC.

Tyrosine biosynthesis, chorismate => HPP => tyrosine (module M00025, partly present):
1. Chorismate <=> Prephenate. Reaction R01715 (I6I69_09000), as in step 1 of module M00024.
2. Prephenate <=> 3-(4-Hydroxyphenyl)pyruvate. Prephenate + NAD+ <=> 3-(4-Hydroxyphenyl)pyruvate + CO2 + NADH + H+ (R01728, EC 1.3.1.12). Catalysed by prephenate dehydrogenase: I6I69_06675.
3. 3-(4-Hydroxyphenyl)pyruvate <=> L-Tyrosine. L-Tyrosine + 2-Oxoglutarate <=> 3-(4-Hydroxyphenyl)pyruvate + L-Glutamate (R00734, EC 2.6.1.9). Catalysed by histidinol-phosphate aminotransferase: I6I69_01365, hisC.

GABA (gamma-Aminobutyrate) shunt (module M00027, partly present):
1. L-Glutamate <=> 4-Aminobutanoate. Reaction R00261. No gene is listed for this step.
2. 4-Aminobutanoate <=> Succinate semialdehyde. 4-Aminobutanoate + 2-Oxoglutarate <=> Succinate semialdehyde + L-Glutamate (R01648, EC 2.6.1.19). Catalysed by 4-aminobutyrate aminotransferase / (S)-3-amino-2-methylpropionate transaminase / 5-aminovalerate transaminase: gabT (I6I69_03015).
3. Succinate semialdehyde <=> Succinate. Succinate semialdehyde + NAD+ + H2O <=> Succinate + NADH + H+ (R00713, EC 1.2.1.16). Catalysed by succinate-semialdehyde dehydrogenase / glutarate-semialdehyde dehydrogenase: I6I69_02645, I6I69_07380, I6I69_10335. Alternatively: Succinate semialdehyde + NADP+ + H2O <=> Succinate + NADPH + H+ (R00714, EC 1.2.1.16, 1.2.1.79). Catalysed by succinate-semialdehyde dehydrogenase / glutarate-semialdehyde dehydrogenase: I6I69_02645, I6I69_07380, I6I69_10335.

C10-C20 isoprenoid biosynthesis, bacteria (module M00364, partly present):
1. Dimethylallyl diphosphate + Isopentenyl diphosphate <=> Geranyl diphosphate. Dimethylallyl diphosphate + Isopentenyl diphosphate <=> Diphosphate + Geranyl diphosphate (R01658, EC 2.5.1.1). Catalysed by geranylgeranyl diphosphate synthase, type I: I6I69_01825.
2. Geranyl diphosphate + Isopentenyl diphosphate <=> trans,trans-Farnesyl diphosphate. Geranyl diphosphate + Isopentenyl diphosphate <=> Diphosphate + trans,trans-Farnesyl diphosphate (R02003, EC 2.5.1.10). Catalysed by geranylgeranyl diphosphate synthase, type I: I6I69_01825.
3. trans,trans-Farnesyl diphosphate + Isopentenyl diphosphate <=> Geranylgeranyl diphosphate. trans,trans-Farnesyl diphosphate + Isopentenyl diphosphate <=> Diphosphate + Geranylgeranyl diphosphate (R02061, EC 2.5.1.29). Catalysed by geranylgeranyl diphosphate synthase, type I: I6I69_01825.

Pyrimidine ribonucleotide biosynthesis, UMP => UDP/UTP,CDP/CTP (module M00052, partly present):
1. UMP <=> UDP. ATP + UMP <=> ADP + UDP (R00158, EC 2.7.4.22). Catalysed by uridylate kinase: I6I69_01065.
2. UDP <=> UTP. ATP + UDP <=> ADP + UTP (R00156, EC 2.7.4.6). Catalysed by nucleoside-diphosphate kinase: ndk.
3. UTP <=> CTP. Reaction R00571 or R00573. No gene is listed for this step.
4. CTP <=> CDP. ATP + CDP <=> ADP + CTP (R00570, EC 2.7.4.6). Catalysed by nucleoside-diphosphate kinase: ndk.

NAD biosynthesis, aspartate => quinolinate => NAD (module M00115, partly present):
1. L-Aspartate <=> Iminoaspartate. Reaction R00481 or R07410 or R07407. No gene is listed for this step.
2. Iminoaspartate <=> Quinolinate. Reaction R04292. No gene is listed for this step.
3. Quinolinate <=> Nicotinate D-ribonucleotide. Nicotinate D-ribonucleotide + Diphosphate + CO2 <=> Quinolinate + 5-Phospho-alpha-D-ribose 1-diphosphate (R03348, EC 2.4.2.19). Catalysed by nicotinate-nucleotide pyrophosphorylase (carboxylating): nadC (I6I69_09445).
4. Nicotinate D-ribonucleotide <=> Deamino-NAD+. ATP + Nicotinate D-ribonucleotide <=> Diphosphate + Deamino-NAD+ (R03005, EC 2.7.7.18). Catalysed by nicotinate-nucleotide adenylyltransferase: I6I69_08310.
5. Deamino-NAD+ <=> NAD+. ATP + Deamino-NAD+ + Ammonia <=> AMP + Diphosphate + NAD+ (R00189, EC 6.3.1.5). Catalysed by NAD+ synthase: nadE (I6I69_07820).

Assimilatory sulfate reduction, sulfate => H2S (module M00176, partly present):
1. Sulfate <=> Adenylyl sulfate. ATP + Sulfate <=> Diphosphate + Adenylyl sulfate (R00529, EC 2.7.7.4). Catalysed by sulfate adenylyltransferase subunit 1: I6I69_05215; sulfate adenylyltransferase subunit 2: I6I69_05220.
2. Adenylyl sulfate <=> 3'-Phosphoadenylyl sulfate. Reaction R00509. No gene is listed for this step.
3. 3'-Phosphoadenylyl sulfate <=> Sulfite. Thioredoxin + 3'-Phosphoadenylyl sulfate <=> Thioredoxin disulfide + Sulfite + Adenosine 3',5'-bisphosphate (R02021, EC 1.8.4.8). Catalysed by phosphoadenosine phosphosulfate reductase: I6I69_05225.
4. Sulfite <=> Hydrogen sulfide. Hydrogen sulfide + 6 Oxidized ferredoxin + 3 H2O <=> Sulfite + 6 Reduced ferredoxin + 6 H+ (R00859, EC 1.8.7.1). Catalysed by sulfite reductase (ferredoxin): I6I69_05230.

Isoleucine biosynthesis, pyruvate => 2-oxobutanoate (module M00535, partly present):
1. Pyruvate <=> (R)-2-Methylmalate. Reaction R07399. No gene is listed for this step.
2. (R)-2-Methylmalate <=> 2-Methylmaleate. (R)-2-Methylmalate <=> 2-Methylmaleate + H2O (R03896, EC 4.2.1.35). Catalysed by 3-isopropylmalate/(R)-2-methylmalate dehydratase large subunit: leuC; 3-isopropylmalate/(R)-2-methylmalate dehydratase small subunit: leuD.
3. 2-Methylmaleate <=> D-erythro-3-Methylmalate. 2-Methylmaleate + H2O <=> D-erythro-3-Methylmalate (R03898, EC 4.2.1.35). Catalysed by 3-isopropylmalate/(R)-2-methylmalate dehydratase large subunit: leuC; 3-isopropylmalate/(R)-2-methylmalate dehydratase small subunit: leuD.
4. D-erythro-3-Methylmalate <=> 2-Oxobutanoate. 2-Oxobutanoate + CO2 + NADH + H+ <=> D-erythro-3-Methylmalate + NAD+ (R00994, EC 1.1.1.85). Catalysed by 3-isopropylmalate dehydrogenase: I6I69_10275.

Thiamine salvage pathway, HMP/HET => TMP (module M00899, partly present):
1. 5-(2-Hydroxyethyl)-4-methylthiazole <=> 4-Methyl-5-(2-phosphooxyethyl)thiazole. Reaction R04448. No gene is listed for this step.
2. New starting compound: 4-Amino-5-hydroxymethyl-2-methylpyrimidine <=> 4-Amino-2-methyl-5-(phosphooxymethyl)pyrimidine. ATP + 4-Amino-5-hydroxymethyl-2-methylpyrimidine <=> ADP + 4-Amino-2-methyl-5-(phosphooxymethyl)pyrimidine (R03471, EC 2.7.1.49). Catalysed by hydroxymethylpyrimidine kinase / phosphomethylpyrimidine kinase / thiamine-phosphate diphosphorylase: I6I69_10870.
3. 4-Amino-2-methyl-5-(phosphooxymethyl)pyrimidine <=> 4-Amino-5-hydroxymethyl-2-methylpyrimidine diphosphate. Reaction R04509 (I6I69_10870), as in step 7 of module M00127.
